Exchange/demand reaction in Carnobacterium maltaromaticum
Subsystem of Carnobacterium_maltaromaticum_A35_bc79_testmultiplegenomes (TheMEMOLab/SalmonMicrobialGenomeAtlas_SMGA), a genome-scale metabolic model of Carnobacterium maltaromaticum. It holds 101 reactions and 152 genes.

1. Demand for ATP, Cytosolic
   ATP + H2O -> ADP + H+ + phosphate  (cytosol)

2. DNA replication
   -> DNA replication  (cytosol)
   Genes: Carnobacterium_maltaromaticum_A35_bc79__testmultiplegenomes.RAST.CDS.2279 or (Carnobacterium_maltaromaticum_A35_bc79__testmultiplegenomes.RAST.CDS.1910 and Carnobacterium_maltaromaticum_A35_bc79__testmultiplegenomes.RAST.CDS.1657 and (Carnobacterium_maltaromaticum_A35_bc79__testmultiplegenomes.RAST.CDS.3059 or Carnobacterium_maltaromaticum_A35_bc79__testmultiplegenomes.RAST.CDS.972 or Carnobacterium_maltaromaticum_A35_bc79__testmultiplegenomes.RAST.CDS.10) and (Carnobacterium_maltaromaticum_A35_bc79__testmultiplegenomes.RAST.CDS.2 or Carnobacterium_maltaromaticum_A35_bc79__testmultiplegenomes.RAST.CDS.1) and (Carnobacterium_maltaromaticum_A35_bc79__testmultiplegenomes.RAST.CDS.1763 or Carnobacterium_maltaromaticum_A35_bc79__testmultiplegenomes.RAST.CDS.332 or Carnobacterium_maltaromaticum_A35_bc79__testmultiplegenomes.RAST.CDS.1764) and (Carnobacterium_maltaromaticum_A35_bc79__testmultiplegenomes.RAST.CDS.1820 or Carnobacterium_maltaromaticum_A35_bc79__testmultiplegenomes.RAST.CDS.1819) and (Carnobacterium_maltaromaticum_A35_bc79__testmultiplegenomes.RAST.CDS.1803 or Carnobacterium_maltaromaticum_A35_bc79__testmultiplegenomes.RAST.CDS.1802 or Carnobacterium_maltaromaticum_A35_bc79__testmultiplegenomes.RAST.CDS.1804 or Carnobacterium_maltaromaticum_A35_bc79__testmultiplegenomes.RAST.CDS.1801) and Carnobacterium_maltaromaticum_A35_bc79__testmultiplegenomes.RAST.CDS.3920 and Carnobacterium_maltaromaticum_A35_bc79__testmultiplegenomes.RAST.CDS.1736 and (Carnobacterium_maltaromaticum_A35_bc79__testmultiplegenomes.RAST.CDS.3 or Carnobacterium_maltaromaticum_A35_bc79__testmultiplegenomes.RAST.CDS.4) and Carnobacterium_maltaromaticum_A35_bc79__testmultiplegenomes.RAST.CDS.7 and Carnobacterium_maltaromaticum_A35_bc79__testmultiplegenomes.RAST.CDS.1371 and (Carnobacterium_maltaromaticum_A35_bc79__testmultiplegenomes.RAST.CDS.3934 or Carnobacterium_maltaromaticum_A35_bc79__testmultiplegenomes.RAST.CDS.3936 or Carnobacterium_maltaromaticum_A35_bc79__testmultiplegenomes.RAST.CDS.3935) and Carnobacterium_maltaromaticum_A35_bc79__testmultiplegenomes.RAST.CDS.1818 and Carnobacterium_maltaromaticum_A35_bc79__testmultiplegenomes.RAST.CDS.8 and Carnobacterium_maltaromaticum_A35_bc79__testmultiplegenomes.RAST.CDS.1835) or (Carnobacterium_maltaromaticum_A35_bc79__testmultiplegenomes.RAST.CDS.2083 or Carnobacterium_maltaromaticum_A35_bc79__testmultiplegenomes.RAST.CDS.2084 or Carnobacterium_maltaromaticum_A35_bc79__testmultiplegenomes.RAST.CDS.2082)

3. Protein biosynthesis
   -> Protein biosynthesis  (cytosol)
   Genes: (Carnobacterium_maltaromaticum_A35_bc79__testmultiplegenomes.RAST.CDS.13 and Carnobacterium_maltaromaticum_A35_bc79__testmultiplegenomes.RAST.CDS.1538 and Carnobacterium_maltaromaticum_A35_bc79__testmultiplegenomes.RAST.CDS.4032 and Carnobacterium_maltaromaticum_A35_bc79__testmultiplegenomes.RAST.CDS.2621 and Carnobacterium_maltaromaticum_A35_bc79__testmultiplegenomes.RAST.CDS.4034 and (Carnobacterium_maltaromaticum_A35_bc79__testmultiplegenomes.RAST.CDS.435 or Carnobacterium_maltaromaticum_A35_bc79__testmultiplegenomes.RAST.CDS.436) and (Carnobacterium_maltaromaticum_A35_bc79__testmultiplegenomes.RAST.CDS.4018 or Carnobacterium_maltaromaticum_A35_bc79__testmultiplegenomes.RAST.CDS.4019) and Carnobacterium_maltaromaticum_A35_bc79__testmultiplegenomes.RAST.CDS.4033 and Carnobacterium_maltaromaticum_A35_bc79__testmultiplegenomes.RAST.CDS.1861 and Carnobacterium_maltaromaticum_A35_bc79__testmultiplegenomes.RAST.CDS.2719 and (Carnobacterium_maltaromaticum_A35_bc79__testmultiplegenomes.RAST.CDS.1325 or Carnobacterium_maltaromaticum_A35_bc79__testmultiplegenomes.RAST.CDS.1327 or Carnobacterium_maltaromaticum_A35_bc79__testmultiplegenomes.RAST.CDS.1326) and (Carnobacterium_maltaromaticum_A35_bc79__testmultiplegenomes.RAST.CDS.4078 or Carnobacterium_maltaromaticum_A35_bc79__testmultiplegenomes.RAST.CDS.4077) and Carnobacterium_maltaromaticum_A35_bc79__testmultiplegenomes.RAST.CDS.1536 and Carnobacterium_maltaromaticum_A35_bc79__testmultiplegenomes.RAST.CDS.2962 and Carnobacterium_maltaromaticum_A35_bc79__testmultiplegenomes.RAST.CDS.2107 and Carnobacterium_maltaromaticum_A35_bc79__testmultiplegenomes.RAST.CDS.4017 and Carnobacterium_maltaromaticum_A35_bc79__testmultiplegenomes.RAST.CDS.3993 and Carnobacterium_maltaromaticum_A35_bc79__testmultiplegenomes.RAST.CDS.4102 and Carnobacterium_maltaromaticum_A35_bc79__testmultiplegenomes.RAST.CDS.4021 and Carnobacterium_maltaromaticum_A35_bc79__testmultiplegenomes.RAST.CDS.4015 and Carnobacterium_maltaromaticum_A35_bc79__testmultiplegenomes.RAST.CDS.4079 and (Carnobacterium_maltaromaticum_A35_bc79__testmultiplegenomes.RAST.CDS.1284 or Carnobacterium_maltaromaticum_A35_bc79__testmultiplegenomes.RAST.CDS.1283) and Carnobacterium_maltaromaticum_A35_bc79__testmultiplegenomes.RAST.CDS.4027 and (Carnobacterium_maltaromaticum_A35_bc79__testmultiplegenomes.RAST.CDS.2088 or Carnobacterium_maltaromaticum_A35_bc79__testmultiplegenomes.RAST.CDS.2087) and Carnobacterium_maltaromaticum_A35_bc79__testmultiplegenomes.RAST.CDS.2089 and Carnobacterium_maltaromaticum_A35_bc79__testmultiplegenomes.RAST.CDS.4010 and (Carnobacterium_maltaromaticum_A35_bc79__testmultiplegenomes.RAST.CDS.1519 or Carnobacterium_maltaromaticum_A35_bc79__testmultiplegenomes.RAST.CDS.1518 or Carnobacterium_maltaromaticum_A35_bc79__testmultiplegenomes.RAST.CDS.1520) and Carnobacterium_maltaromaticum_A35_bc79__testmultiplegenomes.RAST.CDS.4009 and (Carnobacterium_maltaromaticum_A35_bc79__testmultiplegenomes.RAST.CDS.586 or Carnobacterium_maltaromaticum_A35_bc79__testmultiplegenomes.RAST.CDS.585 or Carnobacterium_maltaromaticum_A35_bc79__testmultiplegenomes.RAST.CDS.584) and (Carnobacterium_maltaromaticum_A35_bc79__testmultiplegenomes.RAST.CDS.2116 or Carnobacterium_maltaromaticum_A35_bc79__testmultiplegenomes.RAST.CDS.4041) and Carnobacterium_maltaromaticum_A35_bc79__testmultiplegenomes.RAST.CDS.4024 and Carnobacterium_maltaromaticum_A35_bc79__testmultiplegenomes.RAST.CDS.1577 and Carnobacterium_maltaromaticum_A35_bc79__testmultiplegenomes.RAST.CDS.2132 and Carnobacterium_maltaromaticum_A35_bc79__testmultiplegenomes.RAST.CDS.1774 and Carnobacterium_maltaromaticum_A35_bc79__testmultiplegenomes.RAST.CDS.4016 and (Carnobacterium_maltaromaticum_A35_bc79__testmultiplegenomes.RAST.CDS.855 or Carnobacterium_maltaromaticum_A35_bc79__testmultiplegenomes.RAST.CDS.1372) and Carnobacterium_maltaromaticum_A35_bc79__testmultiplegenomes.RAST.CDS.4030 and Carnobacterium_maltaromaticum_A35_bc79__testmultiplegenomes.RAST.CDS.2292 and Carnobacterium_maltaromaticum_A35_bc79__testmultiplegenomes.RAST.CDS.1748 and Carnobacterium_maltaromaticum_A35_bc79__testmultiplegenomes.RAST.CDS.4035 and Carnobacterium_maltaromaticum_A35_bc79__testmultiplegenomes.RAST.CDS.1376 and Carnobacterium_maltaromaticum_A35_bc79__testmultiplegenomes.RAST.CDS.4316 and Carnobacterium_maltaromaticum_A35_bc79__testmultiplegenomes.RAST.CDS.1375 and Carnobacterium_maltaromaticum_A35_bc79__testmultiplegenomes.RAST.CDS.2620 and Carnobacterium_maltaromaticum_A35_bc79__testmultiplegenomes.RAST.CDS.4031 and Carnobacterium_maltaromaticum_A35_bc79__testmultiplegenomes.RAST.CDS.4036 and Carnobacterium_maltaromaticum_A35_bc79__testmultiplegenomes.RAST.CDS.1674 and (Carnobacterium_maltaromaticum_A35_bc79__testmultiplegenomes.RAST.CDS.715 or Carnobacterium_maltaromaticum_A35_bc79__testmultiplegenomes.RAST.CDS.4022) and Carnobacterium_maltaromaticum_A35_bc79__testmultiplegenomes.RAST.CDS.4023 and Carnobacterium_maltaromaticum_A35_bc79__testmultiplegenomes.RAST.CDS.4028 and Carnobacterium_maltaromaticum_A35_bc79__testmultiplegenomes.RAST.CDS.1658 and Carnobacterium_maltaromaticum_A35_bc79__testmultiplegenomes.RAST.CDS.4006 and Carnobacterium_maltaromaticum_A35_bc79__testmultiplegenomes.RAST.CDS.3994 and (Carnobacterium_maltaromaticum_A35_bc79__testmultiplegenomes.RAST.CDS.2961 or Carnobacterium_maltaromaticum_A35_bc79__testmultiplegenomes.RAST.CDS.2959 or Carnobacterium_maltaromaticum_A35_bc79__testmultiplegenomes.RAST.CDS.2960) and Carnobacterium_maltaromaticum_A35_bc79__testmultiplegenomes.RAST.CDS.9 and Carnobacterium_maltaromaticum_A35_bc79__testmultiplegenomes.RAST.CDS.4029 and Carnobacterium_maltaromaticum_A35_bc79__testmultiplegenomes.RAST.CDS.2963 and Carnobacterium_maltaromaticum_A35_bc79__testmultiplegenomes.RAST.CDS.1506 and Carnobacterium_maltaromaticum_A35_bc79__testmultiplegenomes.RAST.CDS.4026 and Carnobacterium_maltaromaticum_A35_bc79__testmultiplegenomes.RAST.CDS.4025 and Carnobacterium_maltaromaticum_A35_bc79__testmultiplegenomes.RAST.CDS.11 and (Carnobacterium_maltaromaticum_A35_bc79__testmultiplegenomes.RAST.CDS.1434 or Carnobacterium_maltaromaticum_A35_bc79__testmultiplegenomes.RAST.CDS.1435) and Carnobacterium_maltaromaticum_A35_bc79__testmultiplegenomes.RAST.CDS.4020 and Carnobacterium_maltaromaticum_A35_bc79__testmultiplegenomes.RAST.CDS.253 and (Carnobacterium_maltaromaticum_A35_bc79__testmultiplegenomes.RAST.CDS.3807 or Carnobacterium_maltaromaticum_A35_bc79__testmultiplegenomes.RAST.CDS.3808) and Carnobacterium_maltaromaticum_A35_bc79__testmultiplegenomes.RAST.CDS.1414 and (Carnobacterium_maltaromaticum_A35_bc79__testmultiplegenomes.RAST.CDS.4040 or Carnobacterium_maltaromaticum_A35_bc79__testmultiplegenomes.RAST.CDS.2115) and (Carnobacterium_maltaromaticum_A35_bc79__testmultiplegenomes.RAST.CDS.1769 or Carnobacterium_maltaromaticum_A35_bc79__testmultiplegenomes.RAST.CDS.1770) and Carnobacterium_maltaromaticum_A35_bc79__testmultiplegenomes.RAST.CDS.3292 and Carnobacterium_maltaromaticum_A35_bc79__testmultiplegenomes.RAST.CDS.4104 and Carnobacterium_maltaromaticum_A35_bc79__testmultiplegenomes.RAST.CDS.4011 and Carnobacterium_maltaromaticum_A35_bc79__testmultiplegenomes.RAST.CDS.2131 and Carnobacterium_maltaromaticum_A35_bc79__testmultiplegenomes.RAST.CDS.1738 and (Carnobacterium_maltaromaticum_A35_bc79__testmultiplegenomes.RAST.CDS.4085 or Carnobacterium_maltaromaticum_A35_bc79__testmultiplegenomes.RAST.CDS.2436 or Carnobacterium_maltaromaticum_A35_bc79__testmultiplegenomes.RAST.CDS.714)) or Carnobacterium_maltaromaticum_A35_bc79__testmultiplegenomes.RAST.CDS.575 or Carnobacterium_maltaromaticum_A35_bc79__testmultiplegenomes.RAST.CDS.1601 or Carnobacterium_maltaromaticum_A35_bc79__testmultiplegenomes.RAST.CDS.4080 or (Carnobacterium_maltaromaticum_A35_bc79__testmultiplegenomes.RAST.CDS.4075 or Carnobacterium_maltaromaticum_A35_bc79__testmultiplegenomes.RAST.CDS.4076)

4. RNA transcription
   -> RNA transcription  (cytosol)
   Genes: (Carnobacterium_maltaromaticum_A35_bc79__testmultiplegenomes.RAST.CDS.2384 or Carnobacterium_maltaromaticum_A35_bc79__testmultiplegenomes.RAST.CDS.2081 or Carnobacterium_maltaromaticum_A35_bc79__testmultiplegenomes.RAST.CDS.2080) and (Carnobacterium_maltaromaticum_A35_bc79__testmultiplegenomes.RAST.CDS.94 or Carnobacterium_maltaromaticum_A35_bc79__testmultiplegenomes.RAST.CDS.95) and Carnobacterium_maltaromaticum_A35_bc79__testmultiplegenomes.RAST.CDS.4315 and (Carnobacterium_maltaromaticum_A35_bc79__testmultiplegenomes.RAST.CDS.2276 or Carnobacterium_maltaromaticum_A35_bc79__testmultiplegenomes.RAST.CDS.2275 or Carnobacterium_maltaromaticum_A35_bc79__testmultiplegenomes.RAST.CDS.2274) and Carnobacterium_maltaromaticum_A35_bc79__testmultiplegenomes.RAST.CDS.93 and (Carnobacterium_maltaromaticum_A35_bc79__testmultiplegenomes.RAST.CDS.4047 or Carnobacterium_maltaromaticum_A35_bc79__testmultiplegenomes.RAST.CDS.4048 or Carnobacterium_maltaromaticum_A35_bc79__testmultiplegenomes.RAST.CDS.4049 or Carnobacterium_maltaromaticum_A35_bc79__testmultiplegenomes.RAST.CDS.4044 or Carnobacterium_maltaromaticum_A35_bc79__testmultiplegenomes.RAST.CDS.4045 or Carnobacterium_maltaromaticum_A35_bc79__testmultiplegenomes.RAST.CDS.4046) and (Carnobacterium_maltaromaticum_A35_bc79__testmultiplegenomes.RAST.CDS.4048 or Carnobacterium_maltaromaticum_A35_bc79__testmultiplegenomes.RAST.CDS.4047 or Carnobacterium_maltaromaticum_A35_bc79__testmultiplegenomes.RAST.CDS.4049 or Carnobacterium_maltaromaticum_A35_bc79__testmultiplegenomes.RAST.CDS.4045 or Carnobacterium_maltaromaticum_A35_bc79__testmultiplegenomes.RAST.CDS.4044 or Carnobacterium_maltaromaticum_A35_bc79__testmultiplegenomes.RAST.CDS.4046) and Carnobacterium_maltaromaticum_A35_bc79__testmultiplegenomes.RAST.CDS.1762 and (Carnobacterium_maltaromaticum_A35_bc79__testmultiplegenomes.RAST.CDS.4008 or Carnobacterium_maltaromaticum_A35_bc79__testmultiplegenomes.RAST.CDS.4007)

Boundary reactions, cytosol, leaves the system: Hydroquinone; KDO(2)-lipid IV(A) with laurate.

Boundary reactions, cytosol, both ways: 4,5-dihydroxy-2,3-pentanedione; Produced biomass.

Boundary reactions, extracellular space, both ways: 1,2-Diacyl-sn-glycerol (dioctadecanoyl, n-C18:0); 4-Aminobutanoate; Acetate; Acetaldehyde; N-acetyl-D-glucosamine; S-Adenosyl-L-homocysteine; Allantoin; D-Arabinose; Arbutin; L-arginine; Arsenobetaine; Biotin; calcium(2+); Cadmium; cellobiose; Choline; Choline sulfate; Citrate; Chloride; Carbon dioxide; Co2+; crotonobetaine; Cu2+; L-cysteine; laurate; Ethanolamine; Ethanol; Fe2+; Fe3+; Ferrichrome; Folate; Formate; D-Fructose; galactitol; D-Glucosamine; gamma-butyrobetaine; D-glucose; D-gluconate; L-glutamine; L-glutamate; glycine betaine; Glycerol; Glycerol 3-phosphate; Gly-Cys; proton; Water; Hg2+; L-histidine; Hypoxanthine; L-isoleucine; potassium; D-lactate; L-leucine; L-malate; Maltose; D-Mannose; D-Methionine; L-methionine; L-methionine-R-sulfoxide; L-Methionine Sulfoxide; magnesium; Mn2+; D-Mannitol; Sodium; Nicotinate; Ammonium; O2; Ornithine; oxalate(2-); Lead; L-phenylalanine; Protoheme; hydrogenphosphate; (R)-Pantothenate; Putrescine; D-ribose; Riboflavin; Salicin; D-glucitol; Siroheme; sulfate; Spermidine; Succinate; Sucrose; Thiamin; Trehalose; L-tryptophan; tetradecanoate (n-C14:0); uracil; Urea; L-valine; Xanthine; Zinc.

Genes: Carnobacterium_maltaromaticum_A35_bc79__testmultiplegenomes.RAST.CDS.2279, Carnobacterium_maltaromaticum_A35_bc79__testmultiplegenomes.RAST.CDS.1910, Carnobacterium_maltaromaticum_A35_bc79__testmultiplegenomes.RAST.CDS.1657, Carnobacterium_maltaromaticum_A35_bc79__testmultiplegenomes.RAST.CDS.3059, Carnobacterium_maltaromaticum_A35_bc79__testmultiplegenomes.RAST.CDS.972, Carnobacterium_maltaromaticum_A35_bc79__testmultiplegenomes.RAST.CDS.10, Carnobacterium_maltaromaticum_A35_bc79__testmultiplegenomes.RAST.CDS.2, Carnobacterium_maltaromaticum_A35_bc79__testmultiplegenomes.RAST.CDS.1, Carnobacterium_maltaromaticum_A35_bc79__testmultiplegenomes.RAST.CDS.1763, Carnobacterium_maltaromaticum_A35_bc79__testmultiplegenomes.RAST.CDS.332, Carnobacterium_maltaromaticum_A35_bc79__testmultiplegenomes.RAST.CDS.1764, Carnobacterium_maltaromaticum_A35_bc79__testmultiplegenomes.RAST.CDS.1820, Carnobacterium_maltaromaticum_A35_bc79__testmultiplegenomes.RAST.CDS.1819, Carnobacterium_maltaromaticum_A35_bc79__testmultiplegenomes.RAST.CDS.1803, Carnobacterium_maltaromaticum_A35_bc79__testmultiplegenomes.RAST.CDS.1802, Carnobacterium_maltaromaticum_A35_bc79__testmultiplegenomes.RAST.CDS.1804, Carnobacterium_maltaromaticum_A35_bc79__testmultiplegenomes.RAST.CDS.1801, Carnobacterium_maltaromaticum_A35_bc79__testmultiplegenomes.RAST.CDS.3920, Carnobacterium_maltaromaticum_A35_bc79__testmultiplegenomes.RAST.CDS.1736, Carnobacterium_maltaromaticum_A35_bc79__testmultiplegenomes.RAST.CDS.3, Carnobacterium_maltaromaticum_A35_bc79__testmultiplegenomes.RAST.CDS.4, Carnobacterium_maltaromaticum_A35_bc79__testmultiplegenomes.RAST.CDS.7, Carnobacterium_maltaromaticum_A35_bc79__testmultiplegenomes.RAST.CDS.1371, Carnobacterium_maltaromaticum_A35_bc79__testmultiplegenomes.RAST.CDS.3934, Carnobacterium_maltaromaticum_A35_bc79__testmultiplegenomes.RAST.CDS.3936, Carnobacterium_maltaromaticum_A35_bc79__testmultiplegenomes.RAST.CDS.3935, Carnobacterium_maltaromaticum_A35_bc79__testmultiplegenomes.RAST.CDS.1818, Carnobacterium_maltaromaticum_A35_bc79__testmultiplegenomes.RAST.CDS.8, Carnobacterium_maltaromaticum_A35_bc79__testmultiplegenomes.RAST.CDS.1835, Carnobacterium_maltaromaticum_A35_bc79__testmultiplegenomes.RAST.CDS.2083, Carnobacterium_maltaromaticum_A35_bc79__testmultiplegenomes.RAST.CDS.2084, Carnobacterium_maltaromaticum_A35_bc79__testmultiplegenomes.RAST.CDS.2082, Carnobacterium_maltaromaticum_A35_bc79__testmultiplegenomes.RAST.CDS.13, Carnobacterium_maltaromaticum_A35_bc79__testmultiplegenomes.RAST.CDS.1538, Carnobacterium_maltaromaticum_A35_bc79__testmultiplegenomes.RAST.CDS.4032, Carnobacterium_maltaromaticum_A35_bc79__testmultiplegenomes.RAST.CDS.2621, Carnobacterium_maltaromaticum_A35_bc79__testmultiplegenomes.RAST.CDS.4034, Carnobacterium_maltaromaticum_A35_bc79__testmultiplegenomes.RAST.CDS.435, Carnobacterium_maltaromaticum_A35_bc79__testmultiplegenomes.RAST.CDS.436, Carnobacterium_maltaromaticum_A35_bc79__testmultiplegenomes.RAST.CDS.4018, Carnobacterium_maltaromaticum_A35_bc79__testmultiplegenomes.RAST.CDS.4019, Carnobacterium_maltaromaticum_A35_bc79__testmultiplegenomes.RAST.CDS.4033, Carnobacterium_maltaromaticum_A35_bc79__testmultiplegenomes.RAST.CDS.1861, Carnobacterium_maltaromaticum_A35_bc79__testmultiplegenomes.RAST.CDS.2719, Carnobacterium_maltaromaticum_A35_bc79__testmultiplegenomes.RAST.CDS.1325, Carnobacterium_maltaromaticum_A35_bc79__testmultiplegenomes.RAST.CDS.1327, Carnobacterium_maltaromaticum_A35_bc79__testmultiplegenomes.RAST.CDS.1326, Carnobacterium_maltaromaticum_A35_bc79__testmultiplegenomes.RAST.CDS.4078, Carnobacterium_maltaromaticum_A35_bc79__testmultiplegenomes.RAST.CDS.4077, Carnobacterium_maltaromaticum_A35_bc79__testmultiplegenomes.RAST.CDS.1536, Carnobacterium_maltaromaticum_A35_bc79__testmultiplegenomes.RAST.CDS.2962, Carnobacterium_maltaromaticum_A35_bc79__testmultiplegenomes.RAST.CDS.2107, Carnobacterium_maltaromaticum_A35_bc79__testmultiplegenomes.RAST.CDS.4017, Carnobacterium_maltaromaticum_A35_bc79__testmultiplegenomes.RAST.CDS.3993, Carnobacterium_maltaromaticum_A35_bc79__testmultiplegenomes.RAST.CDS.4102, Carnobacterium_maltaromaticum_A35_bc79__testmultiplegenomes.RAST.CDS.4021, Carnobacterium_maltaromaticum_A35_bc79__testmultiplegenomes.RAST.CDS.4015, Carnobacterium_maltaromaticum_A35_bc79__testmultiplegenomes.RAST.CDS.4079, Carnobacterium_maltaromaticum_A35_bc79__testmultiplegenomes.RAST.CDS.1284, Carnobacterium_maltaromaticum_A35_bc79__testmultiplegenomes.RAST.CDS.1283, Carnobacterium_maltaromaticum_A35_bc79__testmultiplegenomes.RAST.CDS.4027, Carnobacterium_maltaromaticum_A35_bc79__testmultiplegenomes.RAST.CDS.2088, Carnobacterium_maltaromaticum_A35_bc79__testmultiplegenomes.RAST.CDS.2087, Carnobacterium_maltaromaticum_A35_bc79__testmultiplegenomes.RAST.CDS.2089, Carnobacterium_maltaromaticum_A35_bc79__testmultiplegenomes.RAST.CDS.4010, Carnobacterium_maltaromaticum_A35_bc79__testmultiplegenomes.RAST.CDS.1519, Carnobacterium_maltaromaticum_A35_bc79__testmultiplegenomes.RAST.CDS.1518, Carnobacterium_maltaromaticum_A35_bc79__testmultiplegenomes.RAST.CDS.1520, Carnobacterium_maltaromaticum_A35_bc79__testmultiplegenomes.RAST.CDS.4009, Carnobacterium_maltaromaticum_A35_bc79__testmultiplegenomes.RAST.CDS.586, Carnobacterium_maltaromaticum_A35_bc79__testmultiplegenomes.RAST.CDS.585, Carnobacterium_maltaromaticum_A35_bc79__testmultiplegenomes.RAST.CDS.584, Carnobacterium_maltaromaticum_A35_bc79__testmultiplegenomes.RAST.CDS.2116, Carnobacterium_maltaromaticum_A35_bc79__testmultiplegenomes.RAST.CDS.4041, Carnobacterium_maltaromaticum_A35_bc79__testmultiplegenomes.RAST.CDS.4024, Carnobacterium_maltaromaticum_A35_bc79__testmultiplegenomes.RAST.CDS.1577, Carnobacterium_maltaromaticum_A35_bc79__testmultiplegenomes.RAST.CDS.2132, Carnobacterium_maltaromaticum_A35_bc79__testmultiplegenomes.RAST.CDS.1774, Carnobacterium_maltaromaticum_A35_bc79__testmultiplegenomes.RAST.CDS.4016, Carnobacterium_maltaromaticum_A35_bc79__testmultiplegenomes.RAST.CDS.855, Carnobacterium_maltaromaticum_A35_bc79__testmultiplegenomes.RAST.CDS.1372, Carnobacterium_maltaromaticum_A35_bc79__testmultiplegenomes.RAST.CDS.4030, Carnobacterium_maltaromaticum_A35_bc79__testmultiplegenomes.RAST.CDS.2292, Carnobacterium_maltaromaticum_A35_bc79__testmultiplegenomes.RAST.CDS.1748, Carnobacterium_maltaromaticum_A35_bc79__testmultiplegenomes.RAST.CDS.4035, Carnobacterium_maltaromaticum_A35_bc79__testmultiplegenomes.RAST.CDS.1376, Carnobacterium_maltaromaticum_A35_bc79__testmultiplegenomes.RAST.CDS.4316, Carnobacterium_maltaromaticum_A35_bc79__testmultiplegenomes.RAST.CDS.1375, Carnobacterium_maltaromaticum_A35_bc79__testmultiplegenomes.RAST.CDS.2620, Carnobacterium_maltaromaticum_A35_bc79__testmultiplegenomes.RAST.CDS.4031, Carnobacterium_maltaromaticum_A35_bc79__testmultiplegenomes.RAST.CDS.4036, Carnobacterium_maltaromaticum_A35_bc79__testmultiplegenomes.RAST.CDS.1674, Carnobacterium_maltaromaticum_A35_bc79__testmultiplegenomes.RAST.CDS.715, Carnobacterium_maltaromaticum_A35_bc79__testmultiplegenomes.RAST.CDS.4022, Carnobacterium_maltaromaticum_A35_bc79__testmultiplegenomes.RAST.CDS.4023, Carnobacterium_maltaromaticum_A35_bc79__testmultiplegenomes.RAST.CDS.4028, Carnobacterium_maltaromaticum_A35_bc79__testmultiplegenomes.RAST.CDS.1658, Carnobacterium_maltaromaticum_A35_bc79__testmultiplegenomes.RAST.CDS.4006, Carnobacterium_maltaromaticum_A35_bc79__testmultiplegenomes.RAST.CDS.3994, Carnobacterium_maltaromaticum_A35_bc79__testmultiplegenomes.RAST.CDS.2961, Carnobacterium_maltaromaticum_A35_bc79__testmultiplegenomes.RAST.CDS.2959, Carnobacterium_maltaromaticum_A35_bc79__testmultiplegenomes.RAST.CDS.2960, Carnobacterium_maltaromaticum_A35_bc79__testmultiplegenomes.RAST.CDS.9, Carnobacterium_maltaromaticum_A35_bc79__testmultiplegenomes.RAST.CDS.4029, Carnobacterium_maltaromaticum_A35_bc79__testmultiplegenomes.RAST.CDS.2963, Carnobacterium_maltaromaticum_A35_bc79__testmultiplegenomes.RAST.CDS.1506, Carnobacterium_maltaromaticum_A35_bc79__testmultiplegenomes.RAST.CDS.4026, Carnobacterium_maltaromaticum_A35_bc79__testmultiplegenomes.RAST.CDS.4025, Carnobacterium_maltaromaticum_A35_bc79__testmultiplegenomes.RAST.CDS.11, Carnobacterium_maltaromaticum_A35_bc79__testmultiplegenomes.RAST.CDS.1434, Carnobacterium_maltaromaticum_A35_bc79__testmultiplegenomes.RAST.CDS.1435, Carnobacterium_maltaromaticum_A35_bc79__testmultiplegenomes.RAST.CDS.4020, Carnobacterium_maltaromaticum_A35_bc79__testmultiplegenomes.RAST.CDS.253, Carnobacterium_maltaromaticum_A35_bc79__testmultiplegenomes.RAST.CDS.3807, Carnobacterium_maltaromaticum_A35_bc79__testmultiplegenomes.RAST.CDS.3808, Carnobacterium_maltaromaticum_A35_bc79__testmultiplegenomes.RAST.CDS.1414, Carnobacterium_maltaromaticum_A35_bc79__testmultiplegenomes.RAST.CDS.4040, Carnobacterium_maltaromaticum_A35_bc79__testmultiplegenomes.RAST.CDS.2115, Carnobacterium_maltaromaticum_A35_bc79__testmultiplegenomes.RAST.CDS.1769, Carnobacterium_maltaromaticum_A35_bc79__testmultiplegenomes.RAST.CDS.1770, Carnobacterium_maltaromaticum_A35_bc79__testmultiplegenomes.RAST.CDS.3292, Carnobacterium_maltaromaticum_A35_bc79__testmultiplegenomes.RAST.CDS.4104, Carnobacterium_maltaromaticum_A35_bc79__testmultiplegenomes.RAST.CDS.4011, Carnobacterium_maltaromaticum_A35_bc79__testmultiplegenomes.RAST.CDS.2131, Carnobacterium_maltaromaticum_A35_bc79__testmultiplegenomes.RAST.CDS.1738, Carnobacterium_maltaromaticum_A35_bc79__testmultiplegenomes.RAST.CDS.4085, Carnobacterium_maltaromaticum_A35_bc79__testmultiplegenomes.RAST.CDS.2436, Carnobacterium_maltaromaticum_A35_bc79__testmultiplegenomes.RAST.CDS.714, Carnobacterium_maltaromaticum_A35_bc79__testmultiplegenomes.RAST.CDS.575, Carnobacterium_maltaromaticum_A35_bc79__testmultiplegenomes.RAST.CDS.1601, Carnobacterium_maltaromaticum_A35_bc79__testmultiplegenomes.RAST.CDS.4080, Carnobacterium_maltaromaticum_A35_bc79__testmultiplegenomes.RAST.CDS.4075, Carnobacterium_maltaromaticum_A35_bc79__testmultiplegenomes.RAST.CDS.4076, Carnobacterium_maltaromaticum_A35_bc79__testmultiplegenomes.RAST.CDS.2384, Carnobacterium_maltaromaticum_A35_bc79__testmultiplegenomes.RAST.CDS.2081, Carnobacterium_maltaromaticum_A35_bc79__testmultiplegenomes.RAST.CDS.2080, Carnobacterium_maltaromaticum_A35_bc79__testmultiplegenomes.RAST.CDS.94, Carnobacterium_maltaromaticum_A35_bc79__testmultiplegenomes.RAST.CDS.95, Carnobacterium_maltaromaticum_A35_bc79__testmultiplegenomes.RAST.CDS.4315, Carnobacterium_maltaromaticum_A35_bc79__testmultiplegenomes.RAST.CDS.2276, Carnobacterium_maltaromaticum_A35_bc79__testmultiplegenomes.RAST.CDS.2275, Carnobacterium_maltaromaticum_A35_bc79__testmultiplegenomes.RAST.CDS.2274, Carnobacterium_maltaromaticum_A35_bc79__testmultiplegenomes.RAST.CDS.93, Carnobacterium_maltaromaticum_A35_bc79__testmultiplegenomes.RAST.CDS.4047, Carnobacterium_maltaromaticum_A35_bc79__testmultiplegenomes.RAST.CDS.4048, Carnobacterium_maltaromaticum_A35_bc79__testmultiplegenomes.RAST.CDS.4049, Carnobacterium_maltaromaticum_A35_bc79__testmultiplegenomes.RAST.CDS.4044, Carnobacterium_maltaromaticum_A35_bc79__testmultiplegenomes.RAST.CDS.4045, Carnobacterium_maltaromaticum_A35_bc79__testmultiplegenomes.RAST.CDS.4046, Carnobacterium_maltaromaticum_A35_bc79__testmultiplegenomes.RAST.CDS.1762, Carnobacterium_maltaromaticum_A35_bc79__testmultiplegenomes.RAST.CDS.4008, Carnobacterium_maltaromaticum_A35_bc79__testmultiplegenomes.RAST.CDS.4007